A KEGG organism pathway
Organism: Streptococcus pneumoniae JJA (serotype 14) (Prokaryotes > Bacteria > Bacilli > Streptococcus)
Genes are placed on KEGG's reference pathway by orthology. The organism may not use every step.

Reactions:
- 1-Acyl-sn-glycerol 3-phosphate => Phosphatidate. Phosphatidate + CoA <=> 1-Acyl-sn-glycerol 3-phosphate + Acyl-CoA (R02241, EC 2.3.1.51). Catalysed by 1-acyl-sn-glycerol-3-phosphate acyltransferase: SPJ_1519.
- Glycerol => sn-Glycerol 3-phosphate. ATP + Glycerol <=> ADP + sn-Glycerol 3-phosphate (R00847, EC 2.7.1.30). Catalysed by glycerol kinase: glpK (SPJ_2213).
- Acyl phosphate + sn-Glycerol 3-phosphate => 1-Acyl-sn-glycerol 3-phosphate. Acyl phosphate + sn-Glycerol 3-phosphate <=> 1-Acyl-sn-glycerol 3-phosphate + Orthophosphate (R12241, EC 2.3.1.275). Catalysed by acyl phosphate:glycerol-3-phosphate acyltransferase: SPJ_0789.
- Digalactosyl-diacylglycerol => 1,2-Diacyl-3-beta-D-galactosyl-sn-glycerol. Digalactosyl-diacylglycerol + H2O <=> 1,2-Diacyl-3-beta-D-galactosyl-sn-glycerol + D-Galactose (R04470, EC 3.2.1.22). Catalysed by alpha-galactosidase: SPJ_1807.
- 1,2-Diacyl-sn-glycerol => 1,2-Diacyl-3-alpha-D-glucosyl-sn-glycerol. UDP-glucose + 1,2-Diacyl-sn-glycerol <=> UDP + 1,2-Diacyl-3-alpha-D-glucosyl-sn-glycerol (R10850, EC 2.4.1.337). Catalysed by 1,2-diacylglycerol 3-alpha-glucosyltransferase: SPJ_1014.
- Glycerol <=> Glycerone. Glycerol + NAD+ <=> Glycerone + NADH + H+ (R01034, EC 1.1.1.6). Catalysed by glycerol dehydrogenase: SPJ_0265.
- D-Glycerate => 2-Phospho-D-glycerate. D-Glycerate + ATP <=> 2-Phospho-D-glycerate + ADP (R08572, EC 2.7.1.165). Catalysed by glycerate 2-kinase: SPJ_1065.
- Acyl-[acyl-carrier protein] => Acyl phosphate. Acyl-[acyl-carrier protein] + Orthophosphate <=> Acyl phosphate + Acyl-carrier protein (R12240, EC 2.3.1.274). Catalysed by phosphate acyltransferase: plsX (SPJ_0061).

The pathway described above: Glycerolipid metabolism - Streptococcus pneumoniae JJA (serotype 14)
KEGG pathway sjj00561
Class: Metabolism > Lipid metabolism
